One carbon pool by folate in an organism or community that the file does not name
Subsystem of Bifidobacterium_6 (cgj-tang/MAMBO_MCMC_run), a genome-scale metabolic model of an organism or community that the file does not name. It holds 8 reactions and 6 genes.
The model file names no subsystems; reactions are grouped by the subsystem or pathway that their identifiers have in BiGG, VMH, KEGG or MetaCyc, so a group may be only a fragment of its pathway.

1. 5-methyltetrahydrofolate:NADP+ oxidoreductase (rxn00910_c0), EC 1.5.1.20
   NADP + 5-Methyltetrahydrofolate <=> NADPH + H+ + 5-10-Methylenetetrahydrofolate  (cytosol_0)
   Genes: kb|g.26958.CDS.396

2. 5-methyltetrahydrofolate:NAD+ oxidoreductase (rxn04954_c0), EC 1.5.1.20
   NAD + 5-Methyltetrahydrofolate <=> NADH + H+ + 5-10-Methylenetetrahydrofolate  (cytosol_0)
   Genes: kb|g.26958.CDS.396

3. 5,10-methylenetetrahydrofolate:NADP+ oxidoreductase (rxn00907_c0), EC 1.5.1.5
   NADP + 5-10-Methylenetetrahydrofolate <=> NADPH + 5-10-Methenyltetrahydrofolate  (cytosol_0)
   Genes: ((kb|g.26958.CDS.864) or (kb|g.26958.CDS.505)) and ((kb|g.26958.CDS.864) or (kb|g.26958.CDS.505))

4. 5,10-Methenyltetrahydrofolate 5-hydrolase(decyclizing) (rxn01211_c0), EC 3.5.4.9
   H2O + 5-10-Methenyltetrahydrofolate <=> H+ + 10-Formyltetrahydrofolate  (cytosol_0)
   Genes: (((kb|g.26958.CDS.864) or (kb|g.26958.CDS.505)) and ((kb|g.26958.CDS.864) or (kb|g.26958.CDS.505))) or (kb|g.26958.CDS.1264)

5. Formate:tetrahydrofolate ligase (ADP-forming) (rxn00690_c0), EC 6.3.4.3
   ATP + Formate + Tetrahydrofolate <=> ADP + Phosphate + 10-Formyltetrahydrofolate  (cytosol_0)
   Genes: kb|g.26958.CDS.1264

6. 5-Formyltetrahydrofolate cyclo-ligase (ADP-forming) (rxn01653_c0), EC 6.3.3.2
   ATP + 5-Formyltetrahydrofolate => ADP + Phosphate + 5-10-Methenyltetrahydrofolate  (cytosol_0)
   Genes: kb|g.26958.CDS.1327

7. 5,6,7,8-Tetrahydrofolate:NADP+ oxidoreductase (rxn00686_c0), EC 1.5.1.3
   NADP + Tetrahydrofolate <=> NADPH + H+ + Dihydrofolate  (cytosol_0)
   Genes: kb|g.26958.CDS.1494

8. Dihydrofolate:NADP+ oxidoreductase (rxn01602_c0), EC 1.5.1.3
   NADP + Dihydrofolate <=> NADPH + H+ + Folate  (cytosol_0)
   Genes: kb|g.26958.CDS.1494

Genes: kb|g.26958.CDS.396, kb|g.26958.CDS.1264, kb|g.26958.CDS.864, kb|g.26958.CDS.505, kb|g.26958.CDS.1494, kb|g.26958.CDS.1327